One subsystem of filtered-Reactions.tbl (DriesClose/Validation-PaRMMoSaHN), a genome-scale metabolic model of an organism or community that the file does not name: 3 reactions and 3 genes.

- 2-Oxoglutarate + L-Tryptophan <=> L-Glutamate + Indolepyruvate in the cytosol. L-Tryptophan:2-oxoglutarate aminotransferase (EC 2.6.1.1, 2.6.1.57, 2.6.1.27), encoded by KDHFCO_00365 or KDHFCO_00920 or KDHFCO_10455.
- 2-Oxoglutarate + L-Phenylalanine <=> L-Glutamate + Phenylpyruvate in the cytosol. L-Phenylalanine:2-oxoglutarate aminotransferase (EC 2.6.1.1, 2.6.1.57, 2.6.1.27), encoded by KDHFCO_00365 or KDHFCO_00920 or KDHFCO_10455.
- 2-Oxoglutarate + 5-Hydroxy-L-tryptophan <=> L-Glutamate + 5-Hydroxyindolepyruvate in the cytosol. 5-Hydroxy-L-tryptophan:2-oxoglutarate aminotransferase (EC 2.6.1.1, 2.6.1.57, 2.6.1.27), encoded by KDHFCO_00365 or KDHFCO_00920 or KDHFCO_10455.

Subsystem: L-phenylalanine degradation IV (mammalian, via side chain)